One subsystem of EMBL GEMs Bacteroides coprosuis DSM 18011, a genome-scale metabolic model of Bacteroides coprosuis DSM 18011: 3 reactions and 1 gene.
The model file names no subsystems; reactions are grouped by the subsystem or pathway that their identifiers have in BiGG, VMH, KEGG or MetaCyc, so a group may be only a fragment of its pathway.

1. Mannase
   H2O + Mannotetraose → D-Mannose + Mannotriose (beta-1,4)  (cytosol)
   Genes: WP_006743665.1

2. Mannase
   H2O + Mannotriose (beta-1,4) → D-Mannose + Mannobiose (beta-1,4)  (cytosol)
   Genes: WP_006743665.1

3. Mannase
   H2O + Mannobiose (beta-1,4) → 2 D-Mannose  (cytosol)
   Genes: WP_006743665.1

Subsystem: Mannan Metabolism